phosphatidylcholine biosynthesis II in an organism or community that the file does not name
Subsystem of C_symbiosum (DriesClose/Validation-PaRMMoSaHN), a genome-scale metabolic model of an organism or community that the file does not name. It holds 9 reactions and 2 genes.

- CTP + Phosphocholine ⇌ PPi + CDPcholine in the cytosol. CTP:choline-phosphate cytidylyltransferase (EC 2.7.7.15), encoded by NOEMGP_08630. KEGG R01890; MetaNetX MNXR96686.
- CDPcholine + 1,2-Diacyl-sn-glycerol → H+ + CMP + Lecithin in the cytosol. CDP-choline:1,2-diacyl-sn-glycerol cholinephosphotransferase (EC 2.7.8.2, 2.7.8.16), no gene assigned. KEGG R01321; MetaNetX MNXR106923.
- CDPcholine + 1-Alkyl-2-acetyl-sn-glycerol ⇌ H+ + CMP + 2-Acetyl-1-alkyl-sn-glycero-3-phosphocholine in the cytosol. CDP-choline:1-alkyl-2-acetylglycerol cholinephosphotransferase (EC 2.7.8.2, 2.7.8.16), no gene assigned. KEGG R04321; MetaNetX MNXR108810.
- CDPcholine + 1-Alkyl-2-acylglycerol ⇌ H+ + CMP + 1-Radyl-2-acyl-sn-glycero-3-phosphocholine in the cytosol. rxn07266 (EC 2.7.8.2, 2.7.8.16), no gene assigned. MetaNetX MNXR95531.
- CTP + 2-Trimethylaminoethylphosphonate ⇌ PPi + CMP-2-trimethylaminoethylphosphonate in the cytosol. CTP:choline-phosphate cytidylyltransferase (EC 2.7.7.15), encoded by NOEMGP_08630. KEGG R02590; MetaNetX MNXR107600.
- CMP-2-trimethylaminoethylphosphonate + 1,2-Diacyl-sn-glycerol ⇌ H+ + CMP + Diacylglyceryl-2-trimethylaminoethylphosphonate in the cytosol. CMP-N-trimethyl-2-aminoethylphosphonate:1,2-diacylglycerol cholinephosphotransferase (EC 2.7.8.2, 2.7.8.16), no gene assigned. KEGG R04922; MetaNetX MNXR109221.
- S-Adenosyl-L-methionine + Phosphoethanolamine ⇌ H+ + S-Adenosyl-homocysteine + N-Methylethanolamine phosphate in the cytosol. S-Adenosyl-L-methionine:ethanolamine-phosphate N-methyltransferase (EC 2.1.1.103), encoded by NOEMGP_10800. KEGG R02037; MetaNetX MNXR105345.
- H+ + S-Adenosyl-homocysteine + Phosphocholine → S-Adenosyl-L-methionine + Phosphodimethylethanolamine in the cytosol. S-Adenosyl-L-methionine:phosphodimethylethanolamine N-methyltransferase (EC 2.1.1.103), encoded by NOEMGP_10800. KEGG R06869; MetaNetX MNXR105386.
- S-Adenosyl-L-methionine + N-Methylethanolamine phosphate → H+ + S-Adenosyl-homocysteine + Phosphodimethylethanolamine in the cytosol. S-Adenosyl-L-methionine:methylethanolamine phosphate N-methyltransferase (EC 2.1.1.103), encoded by NOEMGP_10800. KEGG R06868; MetaNetX MNXR105385.